Gut microbiome atlas model msp_0028: Citrate cycle (TCA cycle)
Organism: Parabacteroides goldsteinii (metagenomic species pangenome msp_0028)
14 reactions.
The model file names no subsystems; reactions are grouped by the subsystem or pathway that their identifiers have in BiGG, VMH, KEGG or MetaCyc, so a group may be only a fragment of its pathway.

1. Oxalosuccinate:NADP+ oxidoreductase (decarboxylating) (rxn00199), EC 1.1.1.42
   H+ + Oxalosuccinate -> CO2 + 2-Oxoglutarate  (cytosol)

2. 2-Oxoglutarate:Thiamin diphosphate 2-oxidoreductase(decarboxylating (rxn00441), EC 1.2.4.2
   2-Oxoglutarate + TPP + H+ -> CO2 + 3-Carboxy-1-hydroxypropyl-ThPP  (cytosol)

3. 3-Carboxy-1-hydroxypropyl-ThPP:lipoamde (rxn02376), EC 1.2.4.2
   Lipoamide + 3-Carboxy-1-hydroxypropyl-ThPP -> TPP + S-Succinyldihydrolipoamide  (cytosol)

4. succinyl-CoA:enzyme N6-(dihydrolipoyl)lysine S-succinyltransferase (rxn01872), EC 2.3.1.61
   Succinyl-CoA + Dihydrolipoamide <-> CoA + S-Succinyldihydrolipoamide  (cytosol)

5. 2-oxoglutarate:ferredoxin oxidoreductase (decarboxylating) (rxn14048), EC 1.2.7.3
   CoA + 2-Oxoglutarate + 2 Oxidizedferredoxin -> CO2 + 2 H+ + Succinyl-CoA + 2 Reducedferredoxin  (cytosol)

6. Succinate:CoA ligase (ADP-forming) (rxn00285), EC 6.2.1.4, 6.2.1.5
   ATP + CoA + Succinate <-> ADP + Phosphate + Succinyl-CoA  (cytosol)

7. (S)-malate:NAD+ oxidoreductase (rxn00248), EC 1.1.1.37
   NAD + L-Malate <-> NADH + Oxaloacetate + H+  (cytosol)

8. Pyruvate:carbon-dioxide ligase (ADP-forming) (rxn00250), EC 6.4.1.1
   ATP + Pyruvate + H2CO3 <-> ADP + Phosphate + Oxaloacetate + H+  (cytosol)

9. Citrate oxaloacetate-lyase ((pro-3S)-CH2COO- -> acetyl-CoA) (rxn00256), EC 2.3.3.1, 2.3.3.3, 4.1.3.7
   H2O + Acetyl-CoA + Oxaloacetate -> CoA + H+ + Citrate  (cytosol)

10. citrate hydro-lyase (rxn00974), EC 4.2.1.3, 4.2.1.4
   Citrate <-> H2O + cis-Aconitate  (cytosol)

11. isocitrate hydro-lyase (rxn01388), EC 4.2.1.3
   Isocitrate <-> H2O + cis-Aconitate  (cytosol)

12. (S)-Malate hydro-lyase (rxn00799), EC 4.2.1.2
   L-Malate <-> H2O + Fumarate  (cytosol)

13. Succinate:ubiquinone oxidoreductase (rxn06109), EC 1.3.5.1
   Succinate + Q <-> Fumarate + QH2  (cytosol)

14. Isocitrate:NADP+ oxidoreductase (decarboxylating) (rxn01387), EC 1.1.1.42
   NADPH + H+ + Oxalosuccinate -> NADP + Isocitrate  (cytosol)